Pathway: Sulfur cycle - Pseudomonas sp. AN-1
KEGG pathway psao01320
Organism: Pseudomonas sp. AN-1 (Prokaryotes > Bacteria > other Gammaproteobacteria > Pseudomonas)
Projected from a reference pathway through KEGG orthologs, so not all of it need apply to this organism.
Only part of this genome's gene assignments is listed here.
Class: Pathway map

Assimilatory sulfate reduction, sulfate => H2S (module M00176, complete in this genome)
(1) Sulfate => Adenylyl sulfate. ATP + Sulfate <=> Diphosphate + Adenylyl sulfate (R00529, EC 2.7.7.4). Catalysed by bifunctional enzyme CysN/CysC: cysN (SK095_03115), cysN (SK095_19475); sulfate adenylyltransferase subunit 2: cysD (SK095_03110), cysD (SK095_19470).
(2) Adenylyl sulfate => 3'-Phosphoadenylyl sulfate. ATP + Adenylyl sulfate <=> ADP + 3'-Phosphoadenylyl sulfate (R00509, EC 2.7.1.25). Catalysed by bifunctional enzyme CysN/CysC: cysN.
(3) 3'-Phosphoadenylyl sulfate => Sulfite. Thioredoxin + 3'-Phosphoadenylyl sulfate <=> Thioredoxin disulfide + Sulfite + Adenosine 3',5'-bisphosphate (R02021, EC 1.8.4.8). Catalysed by phosphoadenosine phosphosulfate reductase: SK095_08125.
(4) Sulfite => Hydrogen sulfide. Hydrogen sulfide + 3 NADP+ + 3 H2O <=> Sulfite + 3 NADPH + 3 H+ (R00858, EC 1.8.1.2). Catalysed by sulfite reductase (NADPH) flavoprotein alpha-component: SK095_05015, SK095_10975; sulfite reductase (NADPH) hemoprotein beta-component: SK095_04620, SK095_07420.

Further reactions
Hydrogen sulfide => L-Cysteine. O-Acetyl-L-serine + Hydrogen sulfide <=> L-Cysteine + Acetate (R00897, EC 2.5.1.47). Catalysed by cysteine synthase: cysK (SK095_00485).

Modules complete in this genome
Cysteine biosynthesis, serine => cysteine (M00021)
Assimilatory sulfate reduction, sulfate => H2S (M00176)
